Polyketide sugar unit biosynthesis - Bradyrhizobium sp. CCGE-LA001
KEGG pathway brc00523
Organism: Bradyrhizobium sp. CCGE-LA001 (Prokaryotes > Bacteria > Alphaproteobacteria > Bradyrhizobium)
Genes are placed on KEGG's reference pathway by orthology. The organism may not use every step.
Only part of this genome's gene assignments is listed here.
Class: Metabolism > Metabolism of terpenoids and polyketides

dTDP-L-Rha biosynthesis, Glc-1P => dTDP-L-Rha (module M00793, complete in this genome):
1. D-Glucose 1-phosphate => dTDP-glucose. dTTP + D-Glucose 1-phosphate <=> Diphosphate + dTDP-glucose (R02328, EC 2.7.7.24). Catalysed by glucose-1-phosphate thymidylyltransferase: BCCGELA001_10965, BCCGELA001_15190.
2. dTDP-glucose => dTDP-4-oxo-6-deoxy-D-glucose. dTDP-glucose <=> dTDP-4-oxo-6-deoxy-D-glucose + H2O (R06513, EC 4.2.1.46). Catalysed by dTDP-glucose 4,6-dehydratase: BCCGELA001_10955.
3. dTDP-4-oxo-6-deoxy-D-glucose <=> dTDP-4-dehydro-beta-L-rhamnose (R06514, EC 5.1.3.13). Catalysed by dTDP-4-dehydrorhamnose 3,5-epimerase: BCCGELA001_10950, BCCGELA001_11165.
4. dTDP-4-dehydro-beta-L-rhamnose => dTDP-L-rhamnose. dTDP-L-rhamnose + NADP+ <=> dTDP-4-dehydro-beta-L-rhamnose + NADPH + H+ (R02777, EC 1.1.1.133). Catalysed by dTDP-4-dehydrorhamnose reductase: BCCGELA001_10960.

Further reactions:
dTDP-6-deoxy-beta-L-talose <=> dTDP-L-rhamnose (R10279, EC 5.1.3.25). Catalysed by dTDP-L-rhamnose 4-epimerase: BCCGELA001_15170.

Modules complete in this genome:
dTDP-L-Rha biosynthesis, Glc-1P => dTDP-L-Rha (M00793)
